Path2Models BMID000000140657: Sphingolipid metabolism
Organism: Aeromonas veronii (strain B565)
4 reactions and 4 genes.
The model assigns no subsystems; reactions are grouped by the KEGG pathway of their KEGG reaction, so a group may be only a fragment of its pathway. Arrows are two-way because the pipeline did not curate directions.

reaction | equation | compartment | EC | gene rule | PMID
Digalactosylceramide galactohydrolase | H2O + lactosyl-N-acylsphingosine <=> D-galactosyl-N-acylsphingosine + D-galactopyranose | intracellular | 3.2.1.22 | B565_2089 | -
Sulfatide sulfohydrolase | 2 H(+) + D-galactosyl-N-acylsphingosine + sulfate <=> galactosylceramide sulfate + H2O | intracellular | 3.1.6.1, 3.1.6.8 | B565_2058 or MetaCyc_GHKF_2128_MONOMER | -
R06099 | H2O + lactosyl-N-acylsphingosine <=> beta-D-glucosyl-(1<->1)-ceramide + D-galactopyranose | intracellular | 3.2.1.23 | B565_0111 | -
UDP-galactose:beta-D-glucosyl-(1<->1)-ceramide beta-1,4-galactosyltransferase | H(+) + UDP + lactosyl-N-acylsphingosine <=> beta-D-glucosyl-(1<->1)-ceramide + UDP-alpha-D-galactose | intracellular | 2.4.1.274, 2.4.1.275 | B565_0111 | -